A KEGG organism pathway
Organism: Klebsiella pneumoniae subsp. rhinoscleromatis SB3432 (Prokaryotes > Bacteria > Enterobacteria > Klebsiella)
The steps and any description are KEGG's general ones. This genome's genes are matched to them by orthology.

[Interactions and regulation (reference wiring, genes placed by orthology)]
- Orthophosphate is linked to phoR (relation type not given).
- phoR activates phoB by phosphorylation.
- phoB induces expression of unnamed protein product.
- Nitrate/Nitrite is linked to narX (relation type not given).
- narX activates narL by phosphorylation.
- narL represses expression of frdA, frdB, frdC and frdD.
- narL induces expression of narG, narH, narJ, narI, fdnG, fdnH and unnamed protein product.
- Magnesium cation is linked to phoQ (relation type not given).
- phoQ activates phoP/unnamed protein product by phosphorylation.
- phoP/unnamed protein product induces expression of pagO and phoN.
- Polymyxin B is linked to phoQ (relation type not given).
- Potassium cation is linked to envZ (relation type not given).
- envZ activates ompR by phosphorylation.
- ompR induces expression of ompC and ompF.
- D-Glucose 6-phosphate is linked to uhpC/unnamed protein product (relation type not given).
- uhpC/unnamed protein product activates uhpB.
- uhpB activates uhpA by phosphorylation.
- uhpA induces expression of uhpT.
- rstB activates rstA by phosphorylation.
- cpxA activates cpxR by phosphorylation.
- cpxR induces expression of degP and yqjB.
- yqjB activates envZ.
- unnamed protein product activates creC by phosphorylation.
- D-Glucose is linked to the complex of rcsC + rcsF (relation type not given).
- The complex of rcsC + rcsF activates rcsD by phosphorylation.
- rcsD activates the complex of rcsA + rcsB by phosphorylation.
- unnamed protein product induces expression of barA.
- Fe3+ is linked to basS (relation type not given).
- basS activates basR by phosphorylation.
- basR induces expression of unnamed protein product.
- Copper is linked to unnamed protein product (relation type not given).
- unnamed protein product activates unnamed protein product by phosphorylation.
- unnamed protein product induces expression of cusC, cusF, cusB and cusA.
- baeS activates baeR by phosphorylation.
- baeR induces expression of mdtD and acrD.
- baeR represses expression of mdtA, mdtB and mdtC.
- evgS activates evgA by phosphorylation.
- L-Noradrenaline/L-Adrenaline activates qseC.
- qseC activates qseB by phosphorylation.
- Potassium cation activates kdpD.
- kdpD activates kdpE by phosphorylation.
- kdpE induces expression of atkA, atkB and atkC.
- Ubiquinone/Menaquinone/2-Demethylmenaquinone inhibits unnamed protein product.
- unnamed protein product activates arcA by phosphorylation.
- glnD activates glnB.
- glnB activates ntrB.
- ntrB activates ntrC by phosphorylation.
- ntrC induces expression of glnA.
- Zinc cation/Lead is linked to unnamed protein product (relation type not given).
- unnamed protein product activates zraR by phosphorylation.
- zraR induces expression of zraP.
- Nitrogen is linked to ntrB (relation type not given).
- L-Noradrenaline/L-Adrenaline is linked to qseC (relation type not given).
- qseC indirectly activates unnamed protein product.
- unnamed protein product activates the complex of yfhA + rpoN by phosphorylation.
- Citrate is linked to unnamed protein product (relation type not given).
- unnamed protein product activates citB by phosphorylation.
- citB induces expression of unnamed protein product.
- Fumarate is linked to dcuS (relation type not given).
- dcuS activates dcuR by phosphorylation.
- dcuR induces expression of dcuB.

[Genes]
- phoR (KPR_4383): highly similar to phosphate regulon sensor protein PhoR from Klebsiella pneumoniae (sp|P45608) [K07636; EC 2.7.13.3]
- phoB (KPR_4384): highly similar to phosphate regulon transcriptional regulatory protein PhoB from Klebsiella pneumoniae (sp|P45605) [K07657]
- unnamed protein product (KPR_4397): highly similar to C-terminal region of alkaline phosphatase from Escherichia coli strain UTI89 - UPEC (tr|Q1RFG1) [K01077; EC 3.1.3.1]
- pstS (KPR_0092): highly similar to putative phosphate ABC transporter from Escherichia coli B354 (tr|D6JH55) [K02040]
- phoQ (KPR_2180): highly similar to sensor protein PhoQ from Escherichia coli strain K12 (sp|P23837) [K07637; EC 2.7.13.3]
- phoP (KPR_2181): highly similar to virulence transcriptional regulatory protein PhoP from Salmonella typhimurium (sp|P14146) [K07660]
- unnamed protein product (KPR_1574): highly similar to putative response regulator receiver from Klebsiella pneumoniae NTUH-K2044 (tr|C4XB02) [K07660]
- pagO (KPR_1712): highly similar to protein PagO from Salmonella typhimurium (sp|O30646) [K07790]
- pagO (KPR_p0038): highly similar to putative membrane protein PagO from Escherichia coli Vir68 (tr|C5ZZR2) [K07790]
- phoN (KPR_2251): highly similar to non-specific acid phosphatase from Providencia stuartii (sp|P26975) [K09474; EC 3.1.3.2]
- envZ (KPR_0694): highly similar to osmolarity sensor protein EnvZ from Salmonella typhimurium (sp|P08982) [K07638; EC 2.7.13.3]
- ompR (KPR_0693): highly similar to transcriptional regulatory protein OmpR from Escherichia coli strain UTI89 - UPEC (tr|Q1R5N0) [K07659]
- ompC (KPR_2077): highly similar to outer membrane protein C from Klebsiella pneumoniae (sp|Q48473) [K09475]
- ompF (KPR_3622): similar to outer membrane protein F from Serratia marcescens (sp|O33980) [K09476]
- cpxA (KPR_0178): highly similar to putative sensor protein from Escherichia coli O6:K15:H31 strain 536 - UPEC (tr|Q0TAF2) [K07640; EC 2.7.13.3]
- cpxR (KPR_0179): highly similar to putative transcriptional regulatory protein CpxR from Escherichia coli O6 (tr|Q8CXW4) [K07662]
- yqjB (KPR_4729): similar to uncharacterized protein YqjB from Escherichia coli strain K12 (sp|P42615) [K25864]
- rstB (KPR_2824): highly similar to putative sensor protein from Escherichia coli strain UTI89 - UPEC (tr|Q1RBI9) [K07639; EC 2.7.13.3]
- rstA (KPR_2822): highly similar to DNA-binding response regulator in two-component regulatory system with RstB from Escherichia coli O7:K1 strain IAI39 - ExPEC (tr|B7NUN1) [K07661]
- degP (KPR_1107): highly similar to protease DO precursor from Salmonella typhimurium (sp|P26982) [K04771; EC 3.4.21.107]
- unnamed protein product (KPR_0932): highly similar to putative sensor protein from Escherichia coli O157:H7 (tr|C6UQ88) [K07641; EC 2.7.13.3]
- creC (KPR_0931): highly similar to DNA-binding response regulator in two-component regulatory system with CreC from Escherichia coli strain B - REL606 (tr|C6UM19) [K07663]
- baeS (KPR_1563): highly similar to putative signal transduction histidine-protein kinase BaeS from Escherichia coli B354 (tr|D6JBX8) [K07642; EC 2.7.13.3]
- baeR (KPR_1562): highly similar to transcriptional regulatory protein BaeR from Escherichia coli strain K12 (sp|P69228) [K07664]
- mdtA (KPR_1567): highly similar to multidrug resistance protein MdtA from Escherichia coli O17:K52:H18 strain UMN026 - ExPEC (sp|B7NCB0) [K07799]
- mdtB (KPR_1566): highly similar to multidrug resistance protein MdtB from Klebsiella pneumoniae subsp. pneumoniae strain ATCC 700721 - MGH 78578 (sp|A6TBH4) [K07788]
- mdtC (KPR_1565): highly similar to multidrug resistance protein MdtC from Klebsiella pneumoniae subsp. pneumoniae strain ATCC 700721 - MGH 78578 (sp|A6TBH5) [K07789]
- mdtD (KPR_1564): highly similar to putative multidrug resistance protein MdtD from Klebsiella pneumoniae subsp. pneumoniae strain ATCC 700721 - MGH 78578 (sp|A6TBH6) [K18326]
- acrD (KPR_1901): highly similar to probable aminoglycoside efflux pump from Escherichia coli strain K12 (sp|P24177) [K18324]
- basS (KPR_3782): similar to sensor protein from Escherichia coli O157:H7 (tr|Q8XDU5) [K07643; EC 2.7.13.3]
- basR (KPR_3781): highly aimilar to two-component response regulator from Escherichia coli O150:H5 strain SE15 (tr|D2NFN3) [K07771]
- unnamed protein product (KPR_5069): highly similar to N-terminal region of UDP-4-amino-4-deoxy-L-arabinose--oxoglutarate aminotransferase from Klebsiella pneumoniae strain 342 (sp|B5XTK7) [K07806; EC 2.6.1.87]
- unnamed protein product (KPR_0805): highly similar to C-terminal region of sensor kinase CusS from Escherichia coli B354 (tr|D6J7P2) [K07644; EC 2.7.13.3]
- unnamed protein product (KPR_0803): highly similar to putative copper resistance two-component system response regulator from Klebsiella pneumoniae NTUH-K2044 (tr|C4X2P3) [K07665]
- cusC (KPR_0802): highly similar to putative cation efflux system protein CusC from Klebsiella pneumoniae subsp. rhinoscleromatis ATCC 13884 (tr|C8TC31) [K07796]
- cusF (KPR_0801): highly similar to putative periplasmic copper-binding protein CusF from Klebsiella pneumoniae subsp. pneumoniae strain ATCC 700721 - MGH 78578 (tr|A6THQ4) [K07810]
- cusB (KPR_0800): highly similar to putative cation efflux system protein CusB from Klebsiella pneumoniae subsp. rhinoscleromatis ATCC 13884 (tr|C8TC33) [K07798]
- cusA (KPR_0799): highly similar to putative cation efflux system protein CusA from Klebsiella pneumoniae strain 342 (tr|B5Y2J7) [K07787]
- qseC (KPR_4473): highly similar to sensor protein QseC from Salmonella typhi (sp|Q8Z3P2) [K07645; EC 2.7.13.3]
- qseB (KPR_4472): highly similar to transcriptional regulatory protein QseB from Salmonella typhimurium (sp|P66795) [K07666]
- kdpD (KPR_3865): highly similar to sensor protein KdpD from Escherichia coli O44:H18 strain 042 - EAEC (tr|D3GXE3) [K07646; EC 2.7.13.3]
- kdpE (KPR_3866): highly simialr to kdp operon transcriptional regulatory protein KdpE from Escherichia coli strain K12 (sp|P21866) [K07667]
- atkA (KPR_3862): highly similar to potassium-transporting ATPase A chain from Klebsiella pneumoniae subsp. pneumoniae strain ATCC 700721 - MGH 78578 (sp|A6T6D9) [K01546]
- atkB (KPR_3863): highly similar to potassium-transporting ATPase B chain from Klebsiella pneumoniae subsp. pneumoniae strain ATCC 700721 - MGH 78578 (sp|A6T6D8) [K01547; EC 7.2.2.6]
- atkC (KPR_3864): highly similar to potassium-transporting ATPase C chain from Klebsiella pneumoniae subsp. pneumoniae strain ATCC 700721 - MGH 78578 (sp|A6T6D7) [K01548]
- unnamed protein product (KPR_4811): highly similar to putative sensor protein from Escherichia coli O55:H7 strain CB9615 - EPEC (tr|D3QST0) [K07648; EC 2.7.13.3]
- arcA (KPR_0934): highly similar to ArcA transcriptional dual regulator from Escherichia coli strain UTI89 - UPEC (tr|Q1R240) [K07773]
- unnamed protein product (KPR_0001): highly similar to chromosomal replication initiator protein DnaA from Klebsiella pneumoniae strain 342 (sp|B5XT51) [K02313]
- unnamed protein product (KPR_2293): similar to TonB dependent outer membrane siderophore receptor from Escherichia coli O6:K15:H31 strain 536 - UPEC (tr|Q0TL44) [K19611]
- fepA (KPR_0430): highly similar to ferrienterobactin receptor from Enterobacter sakazakii (tr|Q3ZV03) [K19611]
- unnamed protein product (KPR_0978): weakly similar to sensor histidine kinase CitA from Klebsiella pneumoniae (sp|P52687) and highly similar to signal transduction histidine kinase regulating citrate-malate metabolism from Enterobacter cloacae subsp. cloacae (tr|D6DXT2) [K07700; EC 2.7.13.3]
- citB (KPR_0977): highly similar to putative two-component system, response regulator CitB from Enterobacter cloacae subsp. cloacae (tr|D5CA32) [K07702]
- unnamed protein product (KPR_0980): highly similar to phosphoribosyl-dephospho-CoA transferase from Enterobacter cloacae subsp. cloacae (tr|D5CA24) and weakly similar to Apo-citrate lyase phosphoribosyl-dephospho-CoA transferase from Shigella flexneri serotype 5b strain 8401 (sp|Q0T702) [K05964; EC 2.7.7.61]
- dcuS (KPR_2758): similar to sensory histidine kinase DcuS in two-component regulatory system with DcuR, regulator of anaerobic fumarate respiration from Escherichia coli O111:H-strain 11128 - EHEC (tr|C8ULX3) [K07701; EC 2.7.13.3]
- dcuR (KPR_2759): similar to putative two-component response regulator from Escherichia coli O44:H18 strain 042 - EAEC (tr|D3GU02) [K07703]
- dcuB (KPR_0305): highly similar to anaerobic C4-dicarboxylate transporter DcuB from Escherichia coli O6:K15:H31 strain 536 - UPEC (tr|Q0T9S0) [K07792]
- maeA (KPR_2911): highly similar to NAD-dependent malic enzyme from Klebsiella pneumoniae subsp. pneumoniae strain ATCC 700721 - MGH 78578 (sp|A6T9K7) [K00027; EC 1.1.1.38]
- narX (KPR_3134): highly similar to nitrate/nitrite sensor protein NarX from Escherichia coli (tr|C3TCT7) [K07673; EC 2.7.13.3]
- narL (KPR_3135): highly similar to transcriptional regulator NarL from Escherichia coli FVEC1412 (tr|D6IP94) [K07684]
- narG (KPR_3132): highly similar to nitrate reductase 1, alpha subunit from Escherichia coli O111:H-strain 11128 - EHEC (tr|C8UNY2) [K00370; EC 1.7.5.1, 1.7.99.-]
- narH (KPR_3131): highly similar to respiratory nitrate reductase 1 beta chain from Escherichia coli O44:H18 strain 042 - EAEC (tr|D3H2L2) [K00371; EC 1.7.5.1, 1.7.99.-]
- narI (KPR_3129): highly similar to nitrate reductase 1 gamma subunit from Escherichia coli O157:H7 (tr|Q8XDC5) [K00374; EC 1.7.5.1, 1.7.99.-]
- narJ (KPR_3130): highly similar to molybdenum-cofactor-assembly chaperone subunit delta from Escherichia coli O103:H2 strain 12009 - EHEC (tr|C8U6Z1) [K00373]
- fdnG (KPR_2929): highly similar to formate dehydrogenase, nitrate-inducible, major subunit from Escherichia coli O6:K15:H31 strain 536 / UPEC (tr|Q0THU7), selenocystein-containing protein, with SECIS element [K08348; EC 1.17.5.3]
- fdnH (KPR_2928): highly similar to formate dehydrogenase, nitrate-inducible, iron-sulfur subunit from Shigella flexneri (sp|P0AAJ4) [K08349]
- unnamed protein product (KPR_2927): highly similar to formate dehydrogenase from Escherichia coli O6:K15:H31 strain 536 - UPEC (tr|Q0THU5) [K08350]
- frdA (KPR_0532): highly similar to putative fumarate reductase (anaerobic) catalytic and NAD-flavoprotein subunit from Escherichia coli O7:K1 strain IAI39 - ExPEC (tr|B7NTL5) [K00244; EC 1.3.5.1]
- frdB (KPR_0531): highly similar to putative fumarate reductase, iron-sulfur protein from Salmonella enterica (tr|B5MSU8) [K00245; EC 1.3.5.1]
- frdC (KPR_0530): highly similar to fumarate reductase 15 kDa hydrophobic protein from Klebsiella pneumoniae strain 342 (sp|B5Y348) [K00246]
- frdD (KPR_0529): highly similar to fumarate reductase 13 kDa hydrophobic protein from Klebsiella pneumoniae strain 342 (sp|B5Y349) [K00247]
- uhpC (KPR_0036): highly similar to membrane protein regulates uhpT expression from Escherichia coli strain 55989 - EAEC (tr|B7L809) [K07783]
- unnamed protein product (KPR_3950): highly similar to MFS family major facilitator transporter, glycerol-3-phosphate:cation symporter from Serratia odorifera (tr|D4DZK7) [K07783]
- uhpB (KPR_0035): highly similar to sensor protein UhpB from Salmonella typhimurium (sp|P27668) [K07675; EC 2.7.13.3]
- uhpA (KPR_0034): highly similar to transcriptional regulatory protein UhpA from Escherichia coli B171 (tr|B3WMN9) [K07686]
- uhpT (KPR_0037): highly similar to hexose phosphate transport protein from Salmonella typhimurium (sp|P27670) [K07784]
- rcsF (KPR_1142): highly similar to regulator of colanic acid synthesis from Escherichia coli strain UTI89 - UPEC (tr|Q1RFZ2) [K06080]
- rcsC (KPR_2074): highly similar to sensor protein from Escherichia coli O44:H18 strain 042 - EAEC (tr|D3H0Q8) [K07677; EC 2.7.13.3]
- rcsD (KPR_2076): highly similar to phosphotransfer intermediate protein RcsD in two-component regulatory system with RcsBC from Escherichia coli O103:H2 strain 12009 - EHEC (tr|C8U6F5) [K07676; EC 2.7.13.3]
- rcsA (KPR_3371): highly similar to colanic acid capsular biosynthesis activation protein A from Klebsiella aerogenes (sp|P05338) [K07781]
- rcsB (KPR_2075): highly similar to capsular synthesis regulator component B from Salmonella typhimurium (sp|P58663) [K07687]
- barA (KPR_4137): highly similar to putative sensor protein from Escherichia coli strain B - REL606 (tr|C6UCR0) [K07678; EC 2.7.13.3]
- unnamed protein product (KPR_3364): Similar to N-terminal region of DNA-binding transcriptional activator SdiA from Enterobacter cloacae (tr|D5C5K2) [K07782]
- unnamed protein product (KPR_1262): Identical to carbon storage regulator homolog from Enterobacter asburiae strain LF7a (tr|G2S7I8) [K03563]
- evgS (KPR_4684): similar to sensor protein EvgS from Escherichia coli strain K12 (sp|P30855) [K07679; EC 2.7.13.3]
- evgA (KPR_4683): highly similar to EvgA protein from Escherichia coli strain B - BL21 (tr|C5W791) [K07690]
- fimC (KPR_1740): highly similar to chaperone protein FimC from Escherichia coli O6 (sp|P59590) [K07346]
- unnamed protein product (KPR_0520): weakly similar to putative fimbrial chaperone from Serratia odorifera (tr|D4E070) [K07346]
- unnamed protein product (KPR_0456): highly similar to putative outer membrane usher protein from Klebsiella pneumoniae NTUH-K2044 (tr|C4X109) [K07347]
- unnamed protein product (KPR_1751): highly similar to outer membrane usher protein MrkC from Klebsiella pneumoniae (sp|P21647) [K07347]
- unnamed protein product (KPR_1303): similar to outer membrane usher protein FimD from Pantoea vagans strain C9-1 Pantoea agglomerans (tr|D6YQF3) [K07347]
- unnamed protein product (KPR_0519): similar to putative outer membrane usher protein PsaC from Serratia odorifera (tr|D4E071) [K07347]
- fimD (KPR_1739): highly similar to outer membrane usher protein FimD from Escherichia coli strain K12 (sp|P30130) [K07347]
- unnamed protein product (KPR_2572): highly similar to C-terminal region of putative fimbrial biogenesis outer membrane usher protein from Klebsiella pneumoniae NTUH-K2044 (tr|C4X8C0) [K07347]
- glnD (KPR_1111): ighly similar to protein-PII uridylyltransferase from Klebsiella oxytoca (sp|P41393) [K00990; EC 2.7.7.59]
- glnB (KPR_1395): highly similar to nitrogen regulatory protein P-II from Klebsiella oxytoca (sp|P11671) [K04751]
- ntrB (KPR_0137): highly similar to nitrogen regulation protein NtrB from Klebsiella oxytoca (sp|P06218) [K07708; EC 2.7.13.3]
- ntrC (KPR_0136): highly similar to nitrogen assimilation regulatory protein from Klebsiella pneumoniae (sp|P03029) [K07712]
- glnA (KPR_0138): highly similar to putative glutamine synthetase from Enterobacter gergoviae (tr|Q9ZH36) [K01915; EC 6.3.1.2]
- unnamed protein product (KPR_0322): highly similar to N-terminal region of sensor protein ZraS from Klebsiella oxytoca (sp|Q9APE0) [K07709; EC 2.7.13.3]
- zraR (KPR_0324): highly similar to transcriptional regulatory protein ZraR from Klebsiella oxytoca (sp|Q9APD9) [K07713]
- zraP (KPR_0321): similar to zinc resistance-associated protein from Salmonella typhimurium (sp|Q9L9I0) [K07803]
- yqeF (KPR_1763): highly similar to probable acetyl-CoA acetyltransferase from Escherichia coli strain K12 (sp|Q46939) [K00626; EC 2.3.1.9]
- atoB (KPR_3090): similar to acetyl-CoA acetyltransferase from Pseudomonas aeruginosa (sp|Q9I2A8) [K00626; EC 2.3.1.9]
- thlA (KPR_2597): highly similar to acetyl-CoA acetyltransferase thlA from Enterobacter helveticus (tr|C7C587) [K00626; EC 2.3.1.9]
- dctA (KPR_5034): highly similar to C4-dicarboxylate transport protein from Klebsiella pneumoniae subsp. pneumoniae strain ATCC 700721 - MGH 78578 (sp|A6TFD1) [K11103]
- rpoN (KPR_4804): highly similar to RNA polymerase sigma-54 factor from Klebsiella oxytoca (sp|P06223) [K03092]
- unnamed protein product (KPR_1392): highly similar to sensor protein from Escherichia coli O111:H-(tr|B3Y152) [K07711; EC 2.7.13.3]
- yfhA (KPR_1394): highly similar to uncharacterized protein YfhA from Escherichia coli strain K12 (sp|P0AFU4) [K07715]
- gltL (KPR_3895): highly similar to glutamate/aspartate transport ATP-binding protein GltL from Escherichia coli O55:H7 strain CB9615 - EPEC (tr|D3QLU3) [K10004; EC 7.4.2.1]
- gltK (KPR_3894): highly similar to glutamate and aspartate transporter subunit, membrane component of ABC superfamily from Escherichia coli O17:K52:H18 strain UMN026 - ExPEC (tr|B7N9Q9) [K10002]
- gltJ (KPR_3893): highly similar to glutamate/aspartate transport system permease GltJ from Escherichia coli O111:H-strain 11128 - EHEC (tr|C8UJX0) [K10003]
- gltI (KPR_3892): highly similar to glutamate/aspartate periplasmic-binding protein from Salmonella typhimurium (sp|Q9ZF60) [K10001]
- crp (KPR_0728): highly similar to catabolite gene activator, cAMP receptor protein from Salmonella typhimurium (sp|P0A2T6) [K10914]
- glsA (KPR_2534): highly similar to glutaminase from Klebsiella pneumoniae subsp. pneumoniae strain ATCC 700721 - MGH 78578 (sp|A6T8Z6) [K01425; EC 3.5.1.2]
- cydA (KPR_3842): highly similar to cytochrome d terminal oxidase, polypeptide subunit I from Escherichia coli strain UTI89 - UPEC (tr|Q1REJ4) [K00425; EC 7.1.1.7]
- unnamed protein product (KPR_2200): highly similar to C-terminal region of cytochrome D ubiquinol oxidase, subunit I from Citrobacter youngae (tr|D4B9X0) [K00425; EC 7.1.1.7]
- unnamed protein product (KPR_2961): highly similar to cytochrome D ubiquinol oxidase, subunit I from Citrobacter youngae (tr|D4B9C4) [K00425; EC 7.1.1.7]
- unnamed protein product (KPR_3841): highly similar to cytochrome D ubiquinol oxidase subunit II from Escherichia coli O6:K15:H31 strain 536 - UPEC (tr|Q0TJW1) [K00426; EC 7.1.1.7]
- cydB (KPR_2201): highly similar to cytochrome bd-I oxidase subunit II from Enterobacter cloacae (tr|D5C9F2) [K00426; EC 7.1.1.7]
- unnamed protein product (KPR_2962): highly similar to cytochrome D ubiquinol oxidase, subunit II from Citrobacter youngae (tr|D4B9C3) [K00426; EC 7.1.1.7]
- tolC (KPR_4481): highly similar to putative outer membrane protein TolC from Escherichia coli O55:H7 (tr|D3QRY5) [K12340]
- wza (KPR_1585): CPS export-outer membrane protein [K01991]
- wzb (KPR_1586): Protein tyrosine phosphatase [K25307; EC 3.1.3.48]
- wzc (KPR_1587): Tyrosine autokinase [K16692; EC 2.7.10.3]
- wecB (KPR_0240): highly similar to UDP-N-acetylglucosamine 2-epimerase from Escherichia coli strain K12 (sp|P27828) [K01791; EC 5.1.3.14]
- wecC (KPR_0241): highly similar to UDP-N-acetyl-D-mannosamine dehydrogenase from Shigella flexneri (sp|P67067) [K02472; EC 1.1.1.336]
- ybhC (KPR_3796): highly similar to pectin methylesterase from Escherichia coli O8 strain IAI1 (tr|B7M6D7) [K01051; EC 3.1.1.11]
- unnamed protein product (KPR_1688): highly similar to probable RNA polymerase sigma factor FecI from Escherichia coli strain K12 (sp|P23484) [K23514]

Name of this pathway: Two-component system - Klebsiella pneumoniae subsp. rhinoscleromatis SB3432
KEGG pathway kpr02020
Class: Environmental Information Processing > Signal transduction
